1697781.0 (lanl/friendlyNets): Pentose phosphate pathway
Organism: Clostridia bacterium UC5.1-2E3
10 reactions and 10 genes.
The model file names no subsystems; reactions are grouped by the subsystem or pathway that their identifiers have in BiGG, VMH, KEGG or MetaCyc, so a group may be only a fragment of its pathway.

1. ATP:D-ribose 5-phosphotransferase (rxn00772_c0), EC 2.7.1.15
   ATP + D-Ribose → ADP + H+ + ribose-5-phosphate  (cytosol)
   Genes: MCX7920700.1

2. D-ribose-5-phosphate aldose-ketose-isomerase (rxn00777_c0), EC 5.3.1.6
   ribose-5-phosphate ⇌ D-Ribulose5-phosphate  (cytosol)
   Genes: MCX7921035.1 or MCX7920535.1

3. D-Ribulose-5-phosphate 3-epimerase (rxn01116_c0), EC 5.1.3.1
   D-Ribulose5-phosphate ⇌ D-Xylulose5-phosphate  (cytosol)
   Genes: MCX7921876.1

4. Sedoheptulose-7-phosphate:D-glyceraldehyde-3-phosphate glycolaldehyde transferase (rxn01200_c0), EC 2.2.1.1
   Sedoheptulose7-phosphate + Glyceraldehyde3-phosphate ⇌ ribose-5-phosphate + D-Xylulose5-phosphate  (cytosol)
   Genes: MCX7922940.1 or MCX7921005.1 or MCX7921004.1

5. ATP:D-ribose-5-phosphate diphosphotransferase (rxn00770_c0), EC 2.7.6.1
   ATP + ribose-5-phosphate ⇌ AMP + H+ + PRPP  (cytosol)
   Genes: MCX7922232.1

6. D-Ribose 1,5-phosphomutase (rxn00778_c0), EC 5.4.2.2, 5.4.2.7
   Ribose 1-phosphate ⇌ ribose-5-phosphate  (cytosol)
   Genes: MCX7923311.1

7. 2-Deoxy-D-ribose 1-phosphate 1,5-phosphomutase (rxn01986_c0), EC 5.4.2.7
   deoxyribose-1-phosphate ⇌ deoxyribose-5-phosphate  (cytosol)
   Genes: MCX7923311.1

8. 2-deoxy-D-ribose-5-phosphate acetaldehyde-lyase (D-glyceraldehyde-3-phosphate-forming) (rxn00784_c0), EC 4.1.2.4
   deoxyribose-5-phosphate ⇌ Acetaldehyde + Glyceraldehyde3-phosphate  (cytosol)
   Genes: MCX7921146.1

9. Deoxyribokinase (rxn01987_c0), EC 2.7.1.15
   ADP + H+ + deoxyribose-5-phosphate ⇌ Thyminose + ATP  (cytosol)
   Genes: MCX7920700.1

10. sedoheptulose-7-phosphate:D-glyceraldehyde-3-phosphate glyceronetransferase (rxn01333_c0), EC 2.2.1.2
   D-fructose-6-phosphate + D-Erythrose4-phosphate → Glyceraldehyde3-phosphate + Sedoheptulose7-phosphate  (cytosol)